Pathway: Pantothenate and CoA biosynthesis - Streptococcus pyogenes M1 476 (serotype M1)
KEGG pathway spym00770
Organism: Streptococcus pyogenes M1 476 (serotype M1) (Prokaryotes > Bacteria > Bacilli > Streptococcus)
Projected from a reference pathway through KEGG orthologs, so not all of it need apply to this organism.
Only part of this genome's gene assignments is listed here.
Class: Metabolism > Metabolism of cofactors and vitamins

[Coenzyme A biosynthesis, pantothenate => CoA (module M00120, complete in this genome)]
1. Pantothenate => D-4'-Phosphopantothenate. ATP + Pantothenate <=> ADP + D-4'-Phosphopantothenate (R03018, EC 2.7.1.33). Catalysed by type I pantothenate kinase: coaA (M1GAS476_1003).
2. D-4'-Phosphopantothenate => (R)-4'-Phosphopantothenoyl-L-cysteine. CTP + D-4'-Phosphopantothenate + L-Cysteine <=> CMP + Diphosphate + (R)-4'-Phosphopantothenoyl-L-cysteine (R04231, EC 6.3.2.5). Catalysed by phosphopantothenate---cysteine ligase (CTP): dpfB (M1GAS476_0993).
3. (R)-4'-Phosphopantothenoyl-L-cysteine => Pantetheine 4'-phosphate. (R)-4'-Phosphopantothenoyl-L-cysteine <=> Pantetheine 4'-phosphate + CO2 (R03269, EC 4.1.1.36). Catalysed by phosphopantothenoylcysteine decarboxylase: dfp (M1GAS476_0994).
4. Pantetheine 4'-phosphate <=> Dephospho-CoA. ATP + Pantetheine 4'-phosphate <=> Diphosphate + Dephospho-CoA (R03035, EC 2.7.7.3). Catalysed by pantetheine-phosphate adenylyltransferase: coaD (M1GAS476_1331).
5. Dephospho-CoA => CoA. ATP + Dephospho-CoA <=> ADP + CoA (R00130, EC 2.7.1.24). Catalysed by dephospho-CoA kinase: coaE (M1GAS476_0465).

[Further reactions]
- 2-Dehydropantoate <=> (R)-Pantoate. (R)-Pantoate + NADP+ <=> 2-Dehydropantoate + NADPH + H+ (R02472, EC 1.1.1.169). Catalysed by 2-dehydropantoate 2-reductase: apbA (M1GAS476_0719).
- L-Valine <=> 3-Methyl-2-oxobutanoic acid. L-Valine + 2-Oxoglutarate <=> 3-Methyl-2-oxobutanoic acid + L-Glutamate (R01214, EC 2.6.1.42). Catalysed by branched-chain amino acid aminotransferase: bcaT (M1GAS476_0776).
- CoA + Apo-[acyl-carrier protein] => Acyl-carrier protein + Adenosine 3',5'-bisphosphate. CoA + Apo-[acyl-carrier protein] <=> Adenosine 3',5'-bisphosphate + Acyl-carrier protein (R01625, EC 2.7.8.7). Catalysed by holo-[acyl-carrier protein] synthase: acp (M1GAS476_1612).
- Pantetheine => Pantetheine 4'-phosphate. ATP + Pantetheine <=> ADP + Pantetheine 4'-phosphate (R02971, EC 2.7.1.33). Catalysed by type I pantothenate kinase: coaA.
- N-((R)-Pantothenoyl)-L-cysteine => (R)-4'-Phosphopantothenoyl-L-cysteine. ATP + N-((R)-Pantothenoyl)-L-cysteine <=> ADP + (R)-4'-Phosphopantothenoyl-L-cysteine (R04391, EC 2.7.1.33). Catalysed by type I pantothenate kinase: coaA.

[Modules complete in this genome]
- Coenzyme A biosynthesis, pantothenate => CoA (M00120)
